Folate biosynthesis in Coprobacillus sp. 8_1_38FAA
Subsystem of 450746.0 (lanl/friendlyNets), a genome-scale metabolic model of Coprobacillus sp. 8_1_38FAA. It holds 3 reactions and 3 genes.
The model file names no subsystems; reactions are grouped by the subsystem or pathway that their identifiers have in BiGG, VMH, KEGG or MetaCyc, so a group may be only a fragment of its pathway.

reaction | equation | compartment | EC | gene rule | PMID
rxn03174_c0: 2-Amino-4-hydroxy-6-(erythro-1,2,3-trihydroxypropyl) dihydropteridine triphosphate hydrolase | 2,5-Diamino-6-(5'-triphosphoryl-3',4'-trihydroxy-2'-oxopentyl)- amino-4-oxopyrimidine -> 7,8-Dihydroneopterin 3'-triphosphate + H2O | cytosol | 3.5.4.16 | WP_118432386.1 | -
rxn01603_c0: 7,8-dihydropteroate:L-glutamate ligase (ADP-forming) | Dihydropteroate + ATP + L-Glutamate -> ADP + Phosphate + H+ + Dihydrofolate | cytosol | 6.3.2.12, 6.3.2.17 | (WP_118432556.1 or WP_118431535.1) and (WP_118432556.1 or WP_118431535.1) | -
rxn00689_c0: Tetrahydrofolate:L-glutamate gamma-ligase (ADP-forming) | ATP + L-Glutamate + Tetrahydrofolate -> THF-L-glutamate + ADP + Phosphate + H+ | cytosol | 6.3.2.17 | WP_118432556.1 or WP_118431535.1 | -